One subsystem of Model Exported from COBRA Toolbox (Rimmi-K/chkn26), a genome-scale metabolic model of an organism or community that the file does not name: 9 reactions and 2 genes.
The model file names no subsystems; reactions are grouped by the subsystem or pathway that their identifiers have in BiGG, VMH, KEGG or MetaCyc, so a group may be only a fragment of its pathway.

- Biocytin + H2O → Biotin + L-lysinium(1+) in the cytosol. biotinidase (biotin), membrane (EC 3.5.1.12), encoded by G_420639. Rhea 77171, 77172; KEGG R01077.
- ATP + Biotin + H+ → Biotinyl-5-AMP + Diphosphate in the cytosol. biotin-[acetyl-CoA-carboxylase] ligase (EC 6.3.4.15, 6.3.4.9, 6.3.4.10, 6.3.4.11), encoded by G_418516. Rhea 31115, 31116; KEGG R01074.
- Apocarboxylase (Lys residue) + Biotinyl-5-AMP → AMP + Holocarboxylase (biotin covalent bound to Lys residue of apoC) + H+ in the cytosol. holocarboxylase synthestase (biotin protein ligase) (EC 6.3.4.15, 6.3.4.9, 6.3.4.10, 6.3.4.11), encoded by G_418516.
- Apocarboxlase (no lys residue) + L-lysinium(1+) → Apocarboxylase (Lys residue) + H2O + H+ in the cytosol. Apocarboxylase formation, no gene assigned. PMID 10191093. IT faked reaction to balance reaction in human biotin metabolism
- Biocytin + H2O → Biotin + L-lysinium(1+) in the extracellular Space. biotinidase (biotin), extracellular (EC 3.5.1.12), encoded by G_420639. Rhea 77171, 77172; KEGG R01077.
- Biocytin + H2O → Biotin + L-lysinium(1+) in the nucleus. biotinidase (biotin), nuclear (EC 3.5.1.12), encoded by G_420639. Rhea 77171, 77172; KEGG R01077.
- Biocytin + H2O → Biotin + L-lysinium(1+) in the mitochondria. biotinidase (biotin), mitochondrial (EC 3.5.1.12), encoded by G_420639. Rhea 77171, 77172; KEGG R01077. Also acts on biotin esters IT
- Apocarboxlase (no lys residue) + L-lysinium(1+) → Apocarboxylase (Lys residue) + H2O + H+ in the mitochondria. Apocarboxylase formation, mitochondrial, no gene assigned. IT faked reaction to balance reaction in human biotin metabolism
- Apocarboxylase (Lys residue) + Biotinyl-5-AMP → AMP + Holocarboxylase (biotin covalent bound to Lys residue of apoC) + H+ in the mitochondria. holocarboxylase synthestase (biotin protein ligase), nuclear (EC 6.3.4.15, 6.3.4.9, 6.3.4.10, 6.3.4.11), encoded by G_418516.

Genes: G_420639, G_418516

Subsystem: Biotin metabolism